One subsystem of Lactobacillus plantarum 19L3 (Tjmoutinho/Lactobacillus), a genome-scale metabolic model of Lactiplantibacillus plantarum 19L3: 11 reactions and 8 genes.
The model file names no subsystems; reactions are grouped by the subsystem or pathway that their identifiers have in BiGG, VMH, KEGG or MetaCyc, so a group may be only a fragment of its pathway.

reaction | equation | compartment | EC | gene rule | PMID
ATP:pantothenate 4'-phosphotransferase | ATP + PAN <=> ADP + H+ + 4-phosphopantothenate | cytosol | 2.7.1.33 | 1399793_._4_._peg_._602 or 1399793_._4_._peg_._602 | -
(R)-4'-Phosphopantothenate:L-cysteine ligase | CTP + L-Cysteine + 4-phosphopantothenate => PPi + CMP + 2 H+ + (R)-4'-Phosphopantothenoyl-L-cysteine | cytosol | 6.3.2.5 | 1399793_._4_._peg_._2984 | -
ATP:pantothenate 4'-phosphotransferase | ATP + N-Pantothenoylcysteine <=> ADP + H+ + (R)-4'-Phosphopantothenoyl-L-cysteine | cytosol | 2.7.1.33 | 1399793_._4_._peg_._602 | -
N-[(R)-4'-Phosphopantothenoyl]-L-cysteine carboxy-lyase | H+ + (R)-4'-Phosphopantothenoyl-L-cysteine => CO2 + Phosphopantetheine | cytosol | 4.1.1.36 | 1399793_._4_._peg_._2984 and 1399793_._4_._peg_._2984 | -
ATP:pantetheine-4'-phosphate adenylyltransferase | ATP + Phosphopantetheine <=> PPi + Dephospho-CoA | cytosol | 2.7.7.3 | 1399793_._4_._peg_._2624 | -
ATP:dephospho-CoA 3'-phosphotransferase | ATP + Dephospho-CoA => ADP + CoA + H+ | cytosol | 2.7.1.24 | 1399793_._4_._peg_._2426 | -
ATP:pantothenate 4'-phosphotransferase | ATP + Pantetheine <=> ADP + H+ + Phosphopantetheine | cytosol | 2.7.1.33, 2.7.1.34 | 1399793_._4_._peg_._602 | -
(R)-4'-Phosphopantothenate:L-cysteine ligase | ATP + L-Cysteine + 4-phosphopantothenate => PPi + AMP + 2 H+ + (R)-4'-Phosphopantothenoyl-L-cysteine | cytosol | 6.3.2.5, 6.3.2.51 | 1399793_._4_._peg_._2984 | -
(R)-Pantoate:NADP+ 2-oxidoreductase | NADP + Pantoate <=> NADPH + H+ + 2-Dehydropantoate | cytosol | 1.1.1.169 | (1399793_._4_._peg_._1736 or 1399793_._4_._peg_._2150 or 1399793_._4_._peg_._914) or (1399793_._4_._peg_._1736 or 1399793_._4_._peg_._2150 or 1399793_._4_._peg_._914) | -
5,10-Methylenetetrahydrofolate:3-methyl-2-oxobutanoate hydroxymethyltransferase | H2O + 3-Methyl-2-oxobutanoate + 5-10-Methylenetetrahydrofolate <=> Tetrahydrofolate + 2-Dehydropantoate | cytosol | 2.1.2.11 | 1399793_._4_._peg_._554 | -
CoA:apo-[acyl-carrier-protein] pantetheinephosphotransferase | CoA + apo-ACP => Adenosine 3-5-bisphosphate + ACP | cytosol | 2.7.8.-, 2.7.8.7 | - | -

Subsystem: Pantothenate and CoA biosynthesis